One subsystem of Lu2021_Ylipolytica_MODEL2109130007 (rpazuki/Organisms-Of-Interest), a genome-scale metabolic model of an organism or community that the file does not name: 15 reactions and 12 genes.

1. aspartate kinase, EC 2.7.2.4
   ATP + L-aspartate => 4-phospho-L-aspartate + ADP  (cytoplasm)
   Genes: YER052C [Yarrowia_lipolytica@Seq_2838]
   Evidence: PMID 9315655
   KEGG R00480; MetaNetX MNXR96085

2. aspartate-semialdehyde dehydrogenase, EC 1.2.1.11
   4-phospho-L-aspartate + H+ + NADPH => L-aspartate 4-semialdehyde + NADP(+) + phosphate  (cytoplasm)
   Genes: YDR158W [Yarrowia_lipolytica@Seq_1426]
   Evidence: PMID 2570346
   KEGG R02291; MetaNetX MNXR96039

3. homoserine dehydrogenase (NADH), EC 1.1.1.3
   H+ + L-aspartate 4-semialdehyde + NADH => L-homoserine + NAD  (cytoplasm)
   Genes: YJR139C [Yarrowia_lipolytica@Seq_5660]
   Evidence: PMID 8500624, 11341914
   KEGG R01775; MetaNetX MNXR100734

4. homoserine dehydrogenase (NADP), EC 1.1.1.3
   H+ + L-aspartate 4-semialdehyde + NADPH => L-homoserine + NADP(+)  (cytoplasm)
   Genes: YJR139C [Yarrowia_lipolytica@Seq_5660]
   Evidence: PMID 8500624
   KEGG R01775; MetaNetX MNXR100734

5. homocitrate synthase, EC 2.3.3.14
   2-oxoglutarate + acetyl-CoA + H2O => CoA + H+ + homocitrate  (nucleus)
   Genes: YDL131W [Yarrowia_lipolytica@Seq_2878]
   KEGG R00271; MetaNetX MNXR106445

6. homocitrate synthase, EC 2.3.3.14
   2-oxoglutarate + acetyl-CoA + H2O => CoA + H+ + homocitrate  (mitochondrion)
   Genes: YDL131W [Yarrowia_lipolytica@Seq_2878]
   MetaNetX MNXR106445

7. 2-methylcitrate dehydratase, EC 4.2.1.36
   homocitrate <=> but-1-ene-1,2,4-tricarboxylic acid + H2O  (mitochondrion)
   Genes: YDR234W [Yarrowia_lipolytica@Seq_1075]
   Evidence: PMID 5908136
   KEGG R03444; MetaNetX MNXR108174

8. homoacontinate hydratase, EC 4.2.1.36
   but-1-ene-1,2,4-tricarboxylic acid + H2O <=> homoisocitrate  (mitochondrion)
   Genes: YDR234W [Yarrowia_lipolytica@Seq_1075] or YJL200C [Yarrowia_lipolytica@Seq_1977] or YJL200C [Yarrowia_lipolytica@Seq_5655]
   Evidence: PMID 2507177
   KEGG R04371; MetaNetX MNXR100552

9. homoisocitrate dehydrogenase, EC 1.1.1.87
   homoisocitrate + NAD => 2-oxoadipic acid + CO2 + H+ + NADH  (mitochondrion)
   Genes: YIL094C [Yarrowia_lipolytica@Seq_2738]
   Evidence: PMID 10714900
   MetaNetX MNXR107239

10. 2-aminoadipate transaminase, EC 2.6.1.39, 2.6.1.57, 2.6.1.7
   2-oxoadipic acid + L-glutamate <=> 2-oxoglutarate + L-2-aminoadipate  (cytoplasm)
   Genes: YER152C [Yarrowia_lipolytica@Seq_587] or YGL202W [Yarrowia_lipolytica@Seq_286] or YJL060W [Yarrowia_lipolytica@Seq_3809]
   Evidence: PMID 10714900, 19342587
   KEGG R01939; MetaNetX MNXR95160

11. phenylalanine transaminase, EC 2.6.1.39, 2.6.1.57
   2-oxoglutarate + L-phenylalanine <=> keto-phenylpyruvate + L-glutamate  (cytoplasm)
   Genes: YGL202W [Yarrowia_lipolytica@Seq_286]
   Evidence: PMID 9491082, 9491083
   KEGG R00694; MetaNetX MNXR102631

12. saccharopine dehydrogenase (NADP, L-glutamate forming), EC 1.5.1.10
   H+ + L-allysine + L-glutamate + NADPH => H2O + L-saccharopine + NADP(+)  (cytoplasm)
   Genes: YNR050C [Yarrowia_lipolytica@Seq_4036]
   Evidence: PMID 3123231
   KEGG R02315; MetaNetX MNXR104236

13. saccharopine dehydrogenase (NAD, L-lysine forming), EC 1.5.1.7
   H2O + L-saccharopine + NAD => 2-oxoglutarate + H+ + L-lysine + NADH  (cytoplasm)
   Genes: YIR034C [Yarrowia_lipolytica@Seq_1105]
   Evidence: PMID 3928261
   KEGG R00715; MetaNetX MNXR104237

14. tryptophan transaminase, EC 2.6.1.39, 2.6.1.57
   2-oxoglutarate + L-tryptophan => indole-3-pyruvate + L-glutamate  (cytoplasm)
   Genes: YGL202W [Yarrowia_lipolytica@Seq_286]
   Evidence: PMID 9491082, 9491083
   KEGG R00684; MetaNetX MNXR104947

15. tyrosine transaminase, EC 2.6.1.39, 2.6.1.57
   3-(4-hydroxyphenyl)pyruvate + L-glutamate <=> 2-oxoglutarate + L-tyrosine  (cytoplasm)
   Genes: YGL202W [Yarrowia_lipolytica@Seq_286]
   Evidence: PMID 9491082, 9491083
   KEGG R00734; MetaNetX MNXR105000

Genes: YER152C, YGL202W, YJL060W, YDR234W, YER052C, YDR158W, YJL200C, YDL131W, YIL094C, YJR139C, YIR034C, YNR050C

Subsystem: Lysine biosynthesis